AGORA2 Staphylococcus aureus M0628: Terpenoid backbone biosynthesis
Organism: Staphylococcus aureus M0628
7 reactions and 5 genes.

- 2-trans,6-trans,10-trans-geranylgeranyl diphosphate(3-) + Isopentenyl diphosphate → all-trans-Pentaprenyl diphosphate + Diphosphate in the cytosol. geranylgeranyltranstransferase (EC 2.5.1.81), encoded by U5C_RS08420 or U5C_RS08430.
- Isopentenyl diphosphate + all-trans-Pentaprenyl diphosphate → all-trans-Hexaprenyl diphosphate + Diphosphate in the cytosol. trans-pentaprenyltranstransferase (EC 2.5.1.90), encoded by U5C_RS08420 or U5C_RS08430.
- all-trans-Hexaprenyl diphosphate + Isopentenyl diphosphate → all-trans-Heptaprenyl diphosphate + Diphosphate in the cytosol. trans-hexaprenyltranstransferase (EC 2.5.1.30), encoded by U5C_RS08430 and U5C_RS08420.
- all-trans-Heptaprenyl diphosphate + Isopentenyl diphosphate → all-trans-Octaprenyl diphosphate + Diphosphate in the cytosol. all-trans-Heptaprenyltransferase (EC 2.5.1.90), no gene assigned.
- 2-C-methyl-D-erythritol 4-phosphate + CTP + H+ → 4-(cytidine 5-diphospho)-2-C-methyl-D-erythritol + Diphosphate in the cytosol. 2-C-methyl-D-erythritol 4-phosphate cytidylyltransferase (EC 2.7.7.60), encoded by U5C_RS16100 or U5C_RS16080.
- 4-(cytidine 5-diphospho)-2-C-methyl-D-erythritol + ATP → 2-phospho-4-(cytidine 5-diphospho)-2-C-methyl-D-erythritol + ADP + H+ in the cytosol. 4-(cytidine 5-diphospho)-2-C-methyl-D-erythritol kinase (EC 2.7.1.148), encoded by U5C_RS04055.
- Farnesyl diphosphate + 4 Isopentenyl diphosphate → all-trans-Heptaprenyl diphosphate + 4 Diphosphate in the cytosol. prenyl transferase (EC 2.5.1.30), no gene assigned.

Genes: U5C_RS04055, U5C_RS08420, U5C_RS08430, U5C_RS16100, U5C_RS16080